De Novo Triacylglycerol Biosynthesis TG(14:0/16:1(9Z)/16:1(9Z)) (SMP0016418, PW017293)

Organism: Homo sapiens
Category: Metabolic

Summary:
A triglyceride (TG, triacylglycerol, TAG, or triacylglyceride) is an ester derived from glycerol and three fatty acids. Triglycerides are the main constituents of body fat in humans and other animals, as well as vegetable fat. They are also present in the blood to enable the bidirectional transference of adipose fat and blood glucose from the liver, and are a major component of human skin oils. (Wikipedia) De novo biosynthesis of triglycerides is also known as the phosphatidic acid pathway, and it is mainly associated with the liver and adipose tissue. All membrane-localized enzymes are coloured dark green in the image. First, dihydroxyacetone phosphate (or glycerone phosphate) from glycolysis is used by the cytosolic enzyme glycerol-3-phosphate dehydrogenase [NAD(+)] to synthesize sn-glycerol 3-phosphate. Second, the mitochondrial outer membrane enzyme glycerol-3-phosphate acyltransferase esterifies an acyl-group to the sn-1 position of sn-glycerol 3-phosphate to form 1-acyl-sn-glycerol 3-phosphate (lysophosphatidic acid or LPA). The next three steps are localized to the endoplasmic reticulum membrane. The enzyme 1-acyl-sn-glycerol-3-phosphate acyltransferase converts LPA into phosphatidic acid (1,2-diacyl-sn-glycerol 3-phosphate) by esterifying an acyl-group to the sn-2 position of the glycerol backbone. Next, magnesium-dependent phosphatidate phosphatase catalyzes the conversion of phosphatidic acid into diacylglycerol. Last, the enzyme diacylglycerol O-acyltransferase synthesizes triacylglycerol from diacylglycerol and a fatty acyl-CoA.

Reactions and transport:
1. NADH + Dihydroxyacetone phosphate + Hydrogen Ion => NAD + Glycerol 3-phosphate; enzyme: Glycerol-3-phosphate dehydrogenase [NAD(+)], cytoplasmic (GPD1)
2. Tetradecanoyl-CoA + Glycerol 3-phosphate => Coenzyme A + LPA(14:0/0:0); enzyme: Glycerol-3-phosphate acyltransferase 1, mitochondrial (GPAM)
3. LPA(14:0/0:0) + Palmitoleyl-CoA => Coenzyme A + PA(14:0/16:1(9Z)); enzyme: 1-acyl-sn-glycerol-3-phosphate acyltransferase alpha (AGPAT1)
4. Water + PA(14:0/16:1(9Z)) => DG(14:0/16:1(9Z)/0:0) + Phosphate; enzyme: Phosphatidate phosphatase LPIN1 (LPIN1)
5. DG(14:0/16:1(9Z)/0:0) + Palmitoleyl-CoA => Coenzyme A + TG(14:0/16:1(9Z)/16:1(9Z)); enzyme: Diacylglycerol O-acyltransferase 1 (DGAT1)

Linked pathways:
Glycolysis via Dihydroxyacetone phosphate

Proteins:
Glycerol-3-phosphate acyltransferase 1, mitochondrial (GPAM, Q9HCL2); Glycerol-3-phosphate dehydrogenase [NAD(+)], cytoplasmic (GPD1, P21695); 1-acyl-sn-glycerol-3-phosphate acyltransferase alpha (AGPAT1, Q99943); Diacylglycerol O-acyltransferase 1 (DGAT1, O75907); Phosphatidate phosphatase LPIN1 (LPIN1, Q14693)

Metabolites:
Coenzyme A; DG(14:0/16:1(9Z)/0:0); Dihydroxyacetone phosphate; Glycerol 3-phosphate; Hydrogen Ion; LPA(14:0/0:0); NAD; NADH; PA(14:0/16:1(9Z)); Palmitoleyl-CoA; Phosphate; TG(14:0/16:1(9Z)/16:1(9Z)); Tetradecanoyl-CoA; Water

References:
PMID 18238778, PMID 21873652, PMID 16214399, PMID 8944226, PMID 24549054, PMID 7772607, PMID 14702039, PMID 17974005